Fatty acid activation in Shewanella oneidensis
Subsystem of MR1 (Unsaif/metabolic_modelling_advancements), a genome-scale metabolic model of Shewanella oneidensis. It holds 3 reactions and 4 genes.
The model file names no subsystems; reactions are grouped by the subsystem or pathway that their identifiers have in BiGG, VMH, KEGG or MetaCyc, so a group may be only a fragment of its pathway.

- ATP + CoA + Hexadecanoate (n-C16:0) -> AMP + Palmitoyl-CoA (n-C16:0CoA) + Diphosphate in the cytosol. Fatty acid  CoA ligase  hexadecanoate (EC 6.2.1.3), encoded by NP_715717.2 or NP_715995.1 or NP_717354.1 or NP_717578.1.
- ATP + CoA + Hexadecenoate (n-C16:1) -> AMP + Hexadecenoyl-CoA (n-C16:1CoA) + Diphosphate in the cytosol. Fatty acid  CoA ligase  hexadecenoate, encoded by NP_717354.1 or NP_717578.1.
- ATP + CoA + Octadecenoate (n-C18:1) -> AMP + Octadecenoyl-CoA (n-C18:1CoA) + Diphosphate in the cytosol. Fatty acid  CoA ligase  octadecenoate, encoded by NP_717354.1 or NP_717578.1.